Oxidative Phosphorylation in an organism or community that the file does not name
Subsystem of NT5038 (franciscozorrilla/melanie_screen_GEMs), a genome-scale metabolic model of an organism or community that the file does not name. It holds 10 reactions and 9 genes.
The model file names no subsystems; reactions are grouped by the subsystem or pathway that their identifiers have in BiGG, VMH, KEGG or MetaCyc, so a group may be only a fragment of its pathway.

reaction | equation | compartment | EC | gene rule | PMID
Calcium transport via ABC system | ATP [cytosol] + H2O [cytosol] + Calcium [extracellular space] → ADP [cytosol] + Calcium [cytosol] + H+ [cytosol] + Phosphate [cytosol] | several | 3.6.3.8 | NZ_LR793266_1_272 | -
Cytochrome oxidase bd (ubiquinol-8: 2 protons) | 2 H+ [cytosol] + 0.5 O2 [cytosol] + Ubiquinol-8 [cytosol] → H2O [cytosol] + Ubiquinone-8 [cytosol] + 2 H+ [extracellular space] | several | - | NZ_LR793266_1_141 | -
NADH dehydrogenase (menaquinone-8 & 0 protons) | H+ + Menaquinone 8 + NADH → Menaquinol 8 + NAD+ | cytosol | - | NZ_LR793266_1_1748 | -
NADH dehydrogenase (ubiquinone-8 ) | H+ + NADH + Ubiquinone-8 → NAD+ + Ubiquinol-8 | cytosol | - | NZ_LR793266_1_1748 | -
NADH dehydrogenase (menaquinone-8 & 2 protons) | 3 H+ [cytosol] + Menaquinone 8 [cytosol] + NADH [cytosol] → Menaquinol 8 [cytosol] + NAD+ [cytosol] + 2 H+ [extracellular space] | several | 1.6.5.3 | NZ_LR793266_1_1748 | -
NADPH Quinone Reductase (Ubiquinone-8) | H+ + NADPH + Ubiquinone-8 → NADP+ + Ubiquinol-8 | cytosol | - | NZ_LR793266_1_1699 | -
NADPH Quinone Reductase (Menaquinone-8) | H+ + Menaquinone 8 + NADPH → Menaquinol 8 + NADP+ | cytosol | - | NZ_LR793266_1_1699 | -
Thioredoxin reductase (NADPH) | H+ + NADPH + Oxidized thioredoxin → NADP+ + Reduced thioredoxin | cytosol | 1.8.1.9 | NZ_LR793266_1_1306 or NZ_LR793266_1_1552 or NZ_LR793266_1_1693 or NZ_LR793266_1_1742 or NZ_LR793266_1_59 | -
NADH dehydrogenase (demethylmenaquinone-8 & 0 protons) | 2-Demethylmenaquinone 8 + H+ + NADH → 2-Demethylmenaquinol 8 + NAD+ | cytosol | - | NZ_LR793266_1_1748 | -
Tetrathionate Dehydrogenase Demethylmenaquinol 8 periplasm | 2-Demethylmenaquinol 8 [cytosol] + Tetrathionate [periplasm] → 2-Demethylmenaquinone 8 [cytosol] + 2 H+ [periplasm] + 2 Thiosulfate [periplasm] | several | - | - | -